Glycolysis / Gluconeogenesis - Acetivibrio thermocellus DSM 1313
KEGG pathway ctx00010
Organism: Acetivibrio thermocellus DSM 1313 (Prokaryotes > Bacteria > Clostridia > Acetivibrio)
The steps and any description are KEGG's general ones. This genome's genes are matched to them by orthology.
Class: Metabolism > Carbohydrate metabolism

Glycolysis is the process of converting glucose into pyruvate and generating small amounts of ATP (energy) and NADH (reducing power). It is a central pathway that produces important precursor metabolites: six-carbon compounds of glucose-6P and fructose-6P and three-carbon compounds of glycerone-P, glyceraldehyde-3P, glycerate-3P, phosphoenolpyruvate, and pyruvate. Acetyl-CoA, another important precursor metabolite, is produced by oxidative decarboxylation of pyruvate. When the enzyme genes of this pathway are examined in completely sequenced genomes, the reaction steps of three-carbon compounds from glycerone-P to pyruvate form a conserved core module, which is found in almost all organisms and which sometimes contains operon structures in bacterial genomes. Gluconeogenesis is a synthesis pathway of glucose from noncarbohydrate precursors. It is essentially a reversal of glycolysis with minor variations of alternative paths.

[Glycolysis (Embden-Meyerhof pathway), glucose => pyruvate (module M00001, partly present)]
(1) alpha-D-Glucose => alpha-D-Glucose 6-phosphate. ATP + alpha-D-Glucose <=> ADP + alpha-D-Glucose 6-phosphate (R01786, EC 2.7.1.2). Catalysed by glucokinase: Clo1313_0489.
(2) alpha-D-Glucose 6-phosphate <=> D-Fructose 6-phosphate (R13199, EC 5.3.1.9). Catalysed by glucose-6-phosphate isomerase: Clo1313_2015.
(3) D-Fructose 6-phosphate => D-Fructose 1,6-bisphosphate. ATP + D-Fructose 6-phosphate <=> ADP + D-Fructose 1,6-bisphosphate (R00756, EC 2.7.1.11). Catalysed by 6-phosphofructokinase 1: Clo1313_0997; ATP-dependent phosphofructokinase / diphosphate-dependent phosphofructokinase: Clo1313_1876.
(4) D-Fructose 1,6-bisphosphate <=> Glycerone phosphate + D-Glyceraldehyde 3-phosphate (R01068, EC 4.1.2.13). Catalysed by fructose-bisphosphate aldolase, class II: Clo1313_1875.
(5) Glycerone phosphate <=> D-Glyceraldehyde 3-phosphate. D-Glyceraldehyde 3-phosphate <=> Glycerone phosphate (R01015, EC 5.3.1.1). Catalysed by triosephosphate isomerase (TIM): Clo1313_2093.
(6) D-Glyceraldehyde 3-phosphate <=> 3-Phospho-D-glyceroyl phosphate. D-Glyceraldehyde 3-phosphate + Orthophosphate + NAD+ <=> 3-Phospho-D-glyceroyl phosphate + NADH + H+ (R01061, EC 1.2.1.12). Catalysed by glyceraldehyde 3-phosphate dehydrogenase (phosphorylating): Clo1313_2095.
(7) 3-Phospho-D-glyceroyl phosphate <=> 3-Phospho-D-glycerate. ATP + 3-Phospho-D-glycerate <=> ADP + 3-Phospho-D-glyceroyl phosphate (R01512, EC 2.7.2.3). Catalysed by phosphoglycerate kinase: Clo1313_2094.
(8) 3-Phospho-D-glycerate <=> 2-Phospho-D-glycerate. 2-Phospho-D-glycerate <=> 3-Phospho-D-glycerate (R01518, EC 5.4.2.11, 5.4.2.12). Catalysed by 2,3-bisphosphoglycerate-dependent phosphoglycerate mutase: Clo1313_0813; 2,3-bisphosphoglycerate-independent phosphoglycerate mutase: Clo1313_2092, Clo1313_2745; 2,3-bisphosphoglycerate-independent phosphoglycerate mutase: Clo1313_0966.
(9) 2-Phospho-D-glycerate <=> Phosphoenolpyruvate. 2-Phospho-D-glycerate <=> Phosphoenolpyruvate + H2O (R00658, EC 4.2.1.11). Catalysed by enolase 1/2/3: Clo1313_2090.
(10) Phosphoenolpyruvate => Pyruvate. Reaction R00200. No gene is listed for this step.

[Gluconeogenesis, oxaloacetate => fructose-6P (module M00003, partly present)]
(1) Oxaloacetate => Phosphoenolpyruvate. GTP + Oxaloacetate <=> GDP + Phosphoenolpyruvate + CO2 (R00431, EC 4.1.1.32). Catalysed by phosphoenolpyruvate carboxykinase (GTP): Clo1313_0415. Alternatively: ITP + Oxaloacetate <=> IDP + Phosphoenolpyruvate + CO2 (R00726, EC 4.1.1.32). Catalysed by phosphoenolpyruvate carboxykinase (GTP): Clo1313_0415.
(2) Phosphoenolpyruvate <=> 2-Phospho-D-glycerate. Reaction R00658 (Clo1313_2090), as in step 9 of module M00001.
(3) 2-Phospho-D-glycerate <=> 3-Phospho-D-glycerate. Reaction R01518 (Clo1313_0813, Clo1313_2092, Clo1313_2745, Clo1313_0966), as in step 8 of module M00001.
(4) 3-Phospho-D-glycerate <=> 3-Phospho-D-glyceroyl phosphate. Reaction R01512 (Clo1313_2094), as in step 7 of module M00001.
(5) 3-Phospho-D-glyceroyl phosphate <=> D-Glyceraldehyde 3-phosphate. Reaction R01061 (Clo1313_2095), as in step 6 of module M00001.
(6) D-Glyceraldehyde 3-phosphate <=> Glycerone phosphate. Reaction R01015 (Clo1313_2093), as in step 5 of module M00001.
(7) Glycerone phosphate + D-Glyceraldehyde 3-phosphate <=> D-Fructose 1,6-bisphosphate. Reaction R01068 (Clo1313_1875), as in step 4 of module M00001.
(8) D-Fructose 1,6-bisphosphate => D-Fructose 6-phosphate. Reaction R00762. No gene is listed for this step.

[Further reactions]
Pyruvate <=> Acetyl-CoA. 2 Reduced ferredoxin + Acetyl-CoA + CO2 + 2 H+ <=> 2 Oxidized ferredoxin + Pyruvate + CoA (R01196, EC 1.2.7.1, 1.2.7.11). Catalysed by pyruvate ferredoxin oxidoreductase alpha subunit: Clo1313_0022, Clo1313_0384; pyruvate ferredoxin oxidoreductase beta subunit: Clo1313_0023, Clo1313_0385; pyruvate ferredoxin oxidoreductase delta subunit: Clo1313_0021, Clo1313_0383; pyruvate ferredoxin oxidoreductase gamma subunit: Clo1313_0020, Clo1313_0382; 2-oxoglutarate/2-oxoacid ferredoxin oxidoreductase subunit alpha: Clo1313_1354; 2-oxoglutarate/2-oxoacid ferredoxin oxidoreductase subunit beta: Clo1313_1355; pyruvate-ferredoxin/flavodoxin oxidoreductase: Clo1313_0673.
beta-D-Glucose => beta-D-Glucose 6-phosphate. ATP + beta-D-Glucose <=> ADP + beta-D-Glucose 6-phosphate (R01600, EC 2.7.1.2). Catalysed by glucokinase: Clo1313_0489.
alpha-D-Glucose 6-phosphate <=> beta-D-Glucose 6-phosphate (R02739, EC 5.3.1.9). Catalysed by glucose-6-phosphate isomerase: Clo1313_2015.
alpha-D-Glucose 6-phosphate <=> beta-D-Fructose 6-phosphate (R02740, EC 5.3.1.9). Catalysed by glucose-6-phosphate isomerase: Clo1313_2015.
D-Fructose 6-phosphate <=> D-Fructose 1,6-bisphosphate. Diphosphate + D-Fructose 6-phosphate <=> Orthophosphate + D-Fructose 1,6-bisphosphate (R00764, EC 2.7.1.90). Catalysed by ATP-dependent phosphofructokinase / diphosphate-dependent phosphofructokinase: Clo1313_1876.
Pyruvate <=> Phosphoenolpyruvate. ATP + Pyruvate + H2O <=> AMP + Phosphoenolpyruvate + Orthophosphate (R00199, EC 2.7.9.2). Catalysed by pyruvate, water dikinase: Clo1313_1005.
Pyruvate <=> Phosphoenolpyruvate. ATP + Pyruvate + Orthophosphate <=> AMP + Phosphoenolpyruvate + Diphosphate (R00206, EC 2.7.9.1). Catalysed by pyruvate, orthophosphate dikinase: Clo1313_0949.
Acetate => Acetyl-CoA. ATP + Acetate + CoA <=> AMP + Diphosphate + Acetyl-CoA (R00235, EC 6.2.1.1). Catalysed by acetyl-CoA synthetase: Clo1313_1686.
Acetaldehyde <=> Acetate. Acetaldehyde + NAD+ + H2O <=> Acetate + NADH + H+ (R00710, EC 1.2.1.3). Catalysed by aldehyde dehydrogenase (NAD+): Clo1313_2911.
(S)-Lactate <=> Pyruvate. (S)-Lactate + NAD+ <=> Pyruvate + NADH + H+ (R00703, EC 1.1.1.27). Catalysed by L-lactate dehydrogenase: Clo1313_1160, Clo1313_1878.
Ethanol <=> Acetaldehyde. Ethanol + NAD+ <=> Acetaldehyde + NADH + H+ (R00754, EC 1.1.1.1). Catalysed by acetaldehyde dehydrogenase / alcohol dehydrogenase: Clo1313_1798.
D-Glucose 1-phosphate <=> alpha-D-Glucose 6-phosphate (R00959, EC 5.4.2.2). Catalysed by phosphoglucomutase: Clo1313_0993.

[Compounds on the reference map, across all species]
Pyruvate; Acetyl-CoA; D-Glucose; Acetate; Oxaloacetate; Thiamin diphosphate; Phosphoenolpyruvate; Acetaldehyde; D-Fructose 6-phosphate; D-Glucose 1-phosphate; Glycerone phosphate; D-Glyceraldehyde 3-phosphate; (S)-Lactate; 3-Phospho-D-glycerate; beta-D-Glucose; 3-Phospho-D-glyceroyl phosphate; alpha-D-Glucose; D-Fructose 1,6-bisphosphate; Ethanol; 2-Phospho-D-glycerate; alpha-D-Glucose 6-phosphate; 2,3-Bisphospho-D-glycerate; beta-D-Glucose 6-phosphate; Salicin; 2-(alpha-Hydroxyethyl)thiamine diphosphate; Arbutin; Arbutin 6-phosphate; Salicin 6-phosphate; Enzyme N6-(lipoyl)lysine; Enzyme N6-(dihydrolipoyl)lysine; [Dihydrolipoyllysine-residue acetyltransferase] S-acetyldihydrolipoyllysine

[Modules complete in this genome]
Pyruvate oxidation, pyruvate => acetyl-CoA (M00307)

[Related pathways]
Citrate cycle (TCA cycle); Pentose phosphate pathway; Starch and sucrose metabolism; Pyruvate metabolism; Propanoate metabolism; Carbon fixation by Calvin cycle
